Reactions with no subsystem in Saccharomyces cerevisiae S288C (part 72 of 154)
Subsystem of pcYeast (hongzhonglu/Unified_Yeast_GEMs_Database), a genome-scale metabolic model of Saccharomyces cerevisiae S288C. It holds 16594 reactions and 677 genes.

10361. biosynthesis of YHR002W Peptide (YHR002W_translation)
   1656 H2O + 940 ATP + 716 GTP + 10 Ala-tRNA(GCA) + 4 Ala-tRNA(GCC) + Ala-tRNA(GCG) + 9 Ala-tRNA(GCU) + 9 Arg-tRNA(AGA) + 3 Arg-tRNA(CGU) + 3 Asn-tRNA(AAC) + 8 Asn-tRNA(AAU) + Asp-tRNA(GAC) + 13 Asp-tRNA(GAU) + 6 Gln-tRNA(CAA) + 3 Gln-tRNA(CAG) + 14 Glu-tRNA(GAA) + 2 Glu-tRNA(GAG) + 4 Gly-tRNA(GGC) + 2 Gly-tRNA(GGG) + 10 Gly-tRNA(GGU) + 3 His-tRNA(CAC) + 8 His-tRNA(CAU) + 13 Ile-tRNA(AUA) + 5 Ile-tRNA(AUC) + 11 Ile-tRNA(AUU) + 6 Leu-tRNA(CUA) + 2 Leu-tRNA(CUC) + 3 Leu-tRNA(CUG) + 4 Leu-tRNA(CUU) + 10 Leu-tRNA(UUA) + 5 Leu-tRNA(UUG) + 13 Lys-tRNA(AAA) + 10 Lys-tRNA(AAG) + Met1-tRNA(AUG1) + 5 Met2-tRNA(AUG) + 4 Phe-tRNA(UUC) + 19 Phe-tRNA(UUU) + 7 Pro-tRNA(CCA) + 2 Pro-tRNA(CCC) + 5 Pro-tRNA(CCU) + 3 Ser-tRNA(AGC) + 13 Ser-tRNA(UCA) + 2 Ser-tRNA(UCC) + 3 Ser-tRNA(UCG) + 3 Ser-tRNA(UCU) + 8 Thr-tRNA(ACA) + 3 Thr-tRNA(ACC) + 3 Thr-tRNA(ACU) + 6 Trp-tRNA(UGG) + 2 Tyr-tRNA(UAC) + 16 Tyr-tRNA(UAU) + 10 Val-tRNA(GUA) + 2 Val-tRNA(GUC) + 3 Val-tRNA(GUG) + 7 Val-tRNA(GUU) + 10 Arg-tRNA(AGG) + Cys-tRNA(UGC) + 4 Cys-tRNA(UGU) + 7 Gly-tRNA(GGA) + 2 Pro-tRNA(CCG) + 5 Ser-tRNA(AGU) + 4 Thr-tRNA(ACG) + 2 Arg-tRNA(CGA) => 1656 H+ + 1656 phosphate + 940 ADP + 716 GDP + 13 tRNA(AAA) + 3 tRNA(AAC) + 10 tRNA(AAG) + 8 tRNA(AAU) + 8 tRNA(ACA) + 3 tRNA(ACC) + 3 tRNA(ACU) + 9 tRNA(AGA) + 3 tRNA(AGC) + 13 tRNA(AUA) + 5 tRNA(AUC) + 5 tRNA(AUG) + tRNA(AUG1) + 11 tRNA(AUU) + 6 tRNA(CAA) + 3 tRNA(CAC) + 3 tRNA(CAG) + 8 tRNA(CAU) + 7 tRNA(CCA) + 2 tRNA(CCC) + 5 tRNA(CCU) + 3 tRNA(CGU) + 6 tRNA(CUA) + 2 tRNA(CUC) + 3 tRNA(CUG) + 4 tRNA(CUU) + 14 tRNA(GAA) + tRNA(GAC) + 2 tRNA(GAG) + 13 tRNA(GAU) + 10 tRNA(GCA) + 4 tRNA(GCC) + tRNA(GCG) + 9 tRNA(GCU) + 4 tRNA(GGC) + 2 tRNA(GGG) + 10 tRNA(GGU) + 10 tRNA(GUA) + 2 tRNA(GUC) + 3 tRNA(GUG) + 7 tRNA(GUU) + 2 tRNA(UAC) + 16 tRNA(UAU) + 13 tRNA(UCA) + 2 tRNA(UCC) + 3 tRNA(UCG) + 3 tRNA(UCU) + 6 tRNA(UGG) + 10 tRNA(UUA) + 4 tRNA(UUC) + 5 tRNA(UUG) + 19 tRNA(UUU) + 4 tRNA(ACG) + 10 tRNA(AGG) + 5 tRNA(AGU) + 2 tRNA(CCG) + 7 tRNA(GGA) + tRNA(UGC) + 4 tRNA(UGU) + 2 tRNA(CGA) + YHR002W_peptide  (cytoplasm)
   Genes: Ribosome

10362. biosynthesis of YHR007C Peptide (YHR007C_translation)
   2341 H2O + 1279 ATP + 1062 GTP + 5 Ala-tRNA(GCA) + 6 Ala-tRNA(GCC) + 19 Ala-tRNA(GCU) + 20 Arg-tRNA(AGA) + 5 Arg-tRNA(CGU) + 13 Asn-tRNA(AAC) + 5 Asn-tRNA(AAU) + 7 Asp-tRNA(GAC) + 18 Asp-tRNA(GAU) + 16 Gln-tRNA(CAA) + Gln-tRNA(CAG) + 27 Glu-tRNA(GAA) + 4 Glu-tRNA(GAG) + 31 Gly-tRNA(GGU) + 12 His-tRNA(CAC) + 6 His-tRNA(CAU) + 2 Ile-tRNA(AUA) + 13 Ile-tRNA(AUC) + 18 Ile-tRNA(AUU) + 6 Leu-tRNA(CUA) + Leu-tRNA(CUU) + 14 Leu-tRNA(UUA) + 31 Leu-tRNA(UUG) + 8 Lys-tRNA(AAA) + 29 Lys-tRNA(AAG) + Met1-tRNA(AUG1) + 17 Met2-tRNA(AUG) + 18 Phe-tRNA(UUC) + 9 Phe-tRNA(UUU) + 22 Pro-tRNA(CCA) + 8 Pro-tRNA(CCU) + 2 Ser-tRNA(AGC) + 5 Ser-tRNA(UCA) + 6 Ser-tRNA(UCC) + 16 Ser-tRNA(UCU) + 2 Thr-tRNA(ACA) + 8 Thr-tRNA(ACC) + 18 Thr-tRNA(ACU) + 7 Trp-tRNA(UGG) + 23 Tyr-tRNA(UAC) + 6 Tyr-tRNA(UAU) + 2 Val-tRNA(GUA) + 10 Val-tRNA(GUC) + 6 Val-tRNA(GUG) + 17 Val-tRNA(GUU) + 4 Cys-tRNA(UGU) + 3 Gly-tRNA(GGA) + 3 Ser-tRNA(AGU) => 2341 H+ + 2341 phosphate + 1279 ADP + 1062 GDP + 8 tRNA(AAA) + 13 tRNA(AAC) + 29 tRNA(AAG) + 5 tRNA(AAU) + 2 tRNA(ACA) + 8 tRNA(ACC) + 18 tRNA(ACU) + 20 tRNA(AGA) + 2 tRNA(AGC) + 2 tRNA(AUA) + 13 tRNA(AUC) + 17 tRNA(AUG) + tRNA(AUG1) + 18 tRNA(AUU) + 16 tRNA(CAA) + 12 tRNA(CAC) + tRNA(CAG) + 6 tRNA(CAU) + 22 tRNA(CCA) + 8 tRNA(CCU) + 5 tRNA(CGU) + 6 tRNA(CUA) + tRNA(CUU) + 27 tRNA(GAA) + 7 tRNA(GAC) + 4 tRNA(GAG) + 18 tRNA(GAU) + 5 tRNA(GCA) + 6 tRNA(GCC) + 19 tRNA(GCU) + 31 tRNA(GGU) + 2 tRNA(GUA) + 10 tRNA(GUC) + 6 tRNA(GUG) + 17 tRNA(GUU) + 23 tRNA(UAC) + 6 tRNA(UAU) + 5 tRNA(UCA) + 6 tRNA(UCC) + 16 tRNA(UCU) + 7 tRNA(UGG) + 14 tRNA(UUA) + 18 tRNA(UUC) + 31 tRNA(UUG) + 9 tRNA(UUU) + 3 tRNA(AGU) + 3 tRNA(GGA) + 4 tRNA(UGU) + YHR007C_peptide  (cytoplasm)
   Genes: Ribosome

10363. YHR007C folding (YHR007C_folding_cytoplasm)
   YHR007C_peptide => YHR007C_folding  (cytoplasm)

10364. YHR007C Misfolding (YHR007C_misfolding_cytoplasm)
   YHR007C_folding => YHR007C_misfolding  (cytoplasm)

10365. YHR007C refolding (YHR007C_refolding_cytoplasm)
   YHR007C_misfolding => YHR007C_folding  (cytoplasm)

10366. YHR007C_YHR042W complex formation from its foldings (YHR007C_YHR042W_complex_formation_cytoplasm)
   YHR007C_folding + YHR042W_folding => YHR007C YHR042W complex  (cytoplasm)

10367. YHR007C_YHR042W complex degradation_cytoplasm (YHR007C_YHR042W_complex_degradation_cytoplasm)
   YHR007C YHR042W complex => YHR007C_subunit + YHR042W_subunit  (cytoplasm)

10368. degradation of YHR007C Peptide (YHR007C_subunit_degradation)
   689 H2O + 689 ATP + YHR007C_subunit => 689 H+ + 689 phosphate + 31 L-glutamate + 18 L-methionine + 30 L-alanine + 17 L-glutamine + 689 ADP + 25 L-aspartate + 34 L-glycine + 25 L-arginine + 18 L-asparagine + 32 L-serine + 4 L-cysteine + 18 L-histidine + 33 L-isoleucine + 30 L-proline + 28 L-threonine + 7 L-tryptophan + 29 L-tyrosine + 52 L-leucine + 37 L-lysine + 27 L-phenylalanine + 35 L-valine  (cytoplasm)
   Genes: Proteasome

10369. degradation of YHR042W Peptide (YHR042W_subunit_degradation)
   898 H2O + 898 ATP + YHR042W_subunit => 898 H+ + 898 phosphate + 42 L-glutamate + 13 L-methionine + 48 L-alanine + 22 L-glutamine + 898 ADP + 47 L-aspartate + 43 L-glycine + 21 L-arginine + 44 L-asparagine + 54 L-serine + 4 L-cysteine + 12 L-histidine + 37 L-isoleucine + 36 L-proline + 38 L-threonine + 5 L-tryptophan + 27 L-tyrosine + 66 L-leucine + 44 L-lysine + 37 L-phenylalanine + 51 L-valine  (cytoplasm)
   Genes: Proteasome

10370. YHR007C Misfolding degradation (YHR007C_degradation_misfolding_cytoplasm)
   YHR007C_misfolding => YHR007C_subunit  (cytoplasm)

10371. biosynthesis of YHR011W Peptide (YHR011W_translation)
   1931 H2O + 1037 ATP + 894 GTP + 12 Ala-tRNA(GCA) + 6 Ala-tRNA(GCC) + 5 Ala-tRNA(GCG) + 9 Ala-tRNA(GCU) + 7 Arg-tRNA(AGA) + Arg-tRNA(CGU) + 8 Asn-tRNA(AAC) + 19 Asn-tRNA(AAU) + 6 Asp-tRNA(GAC) + 15 Asp-tRNA(GAU) + 14 Gln-tRNA(CAA) + 8 Gln-tRNA(CAG) + 17 Glu-tRNA(GAA) + 16 Glu-tRNA(GAG) + 3 Gly-tRNA(GGC) + 3 Gly-tRNA(GGG) + 6 Gly-tRNA(GGU) + His-tRNA(CAC) + 3 His-tRNA(CAU) + 15 Ile-tRNA(AUA) + 7 Ile-tRNA(AUC) + 13 Ile-tRNA(AUU) + 8 Leu-tRNA(CUA) + 2 Leu-tRNA(CUC) + 6 Leu-tRNA(CUG) + 5 Leu-tRNA(CUU) + 11 Leu-tRNA(UUA) + 10 Leu-tRNA(UUG) + 26 Lys-tRNA(AAA) + 16 Lys-tRNA(AAG) + Met1-tRNA(AUG1) + 9 Met2-tRNA(AUG) + 5 Phe-tRNA(UUC) + 9 Phe-tRNA(UUU) + 10 Pro-tRNA(CCA) + Pro-tRNA(CCC) + 6 Pro-tRNA(CCU) + 6 Ser-tRNA(AGC) + 10 Ser-tRNA(UCA) + Ser-tRNA(UCC) + 4 Ser-tRNA(UCG) + 4 Ser-tRNA(UCU) + 6 Thr-tRNA(ACA) + 7 Thr-tRNA(ACC) + 4 Thr-tRNA(ACU) + 4 Trp-tRNA(UGG) + 9 Tyr-tRNA(UAC) + 6 Tyr-tRNA(UAU) + 9 Val-tRNA(GUA) + 2 Val-tRNA(GUC) + 3 Val-tRNA(GUG) + 8 Val-tRNA(GUU) + 7 Arg-tRNA(AGG) + 3 Arg-tRNA(CGC) + Arg-tRNA(CGG) + 3 Cys-tRNA(UGC) + 5 Cys-tRNA(UGU) + 10 Gly-tRNA(GGA) + 2 Pro-tRNA(CCG) + 6 Ser-tRNA(AGU) + 5 Thr-tRNA(ACG) + 2 Arg-tRNA(CGA) => 1931 H+ + 1931 phosphate + 1037 ADP + 894 GDP + 26 tRNA(AAA) + 8 tRNA(AAC) + 16 tRNA(AAG) + 19 tRNA(AAU) + 6 tRNA(ACA) + 7 tRNA(ACC) + 4 tRNA(ACU) + 7 tRNA(AGA) + 6 tRNA(AGC) + 15 tRNA(AUA) + 7 tRNA(AUC) + 9 tRNA(AUG) + tRNA(AUG1) + 13 tRNA(AUU) + 14 tRNA(CAA) + tRNA(CAC) + 8 tRNA(CAG) + 3 tRNA(CAU) + 10 tRNA(CCA) + tRNA(CCC) + 6 tRNA(CCU) + tRNA(CGU) + 8 tRNA(CUA) + 2 tRNA(CUC) + 6 tRNA(CUG) + 5 tRNA(CUU) + 17 tRNA(GAA) + 6 tRNA(GAC) + 16 tRNA(GAG) + 15 tRNA(GAU) + 12 tRNA(GCA) + 6 tRNA(GCC) + 5 tRNA(GCG) + 9 tRNA(GCU) + 3 tRNA(GGC) + 3 tRNA(GGG) + 6 tRNA(GGU) + 9 tRNA(GUA) + 2 tRNA(GUC) + 3 tRNA(GUG) + 8 tRNA(GUU) + 9 tRNA(UAC) + 6 tRNA(UAU) + 10 tRNA(UCA) + tRNA(UCC) + 4 tRNA(UCG) + 4 tRNA(UCU) + 4 tRNA(UGG) + 11 tRNA(UUA) + 5 tRNA(UUC) + 10 tRNA(UUG) + 9 tRNA(UUU) + 5 tRNA(ACG) + 7 tRNA(AGG) + 6 tRNA(AGU) + 2 tRNA(CCG) + 3 tRNA(CGC) + tRNA(CGG) + 10 tRNA(GGA) + 3 tRNA(UGC) + 5 tRNA(UGU) + 2 tRNA(CGA) + YHR011W_peptide  (cytoplasm)
   Genes: Ribosome

10372. YHR011W folding (YHR011W_folding_cytoplasm)
   YHR011W_peptide => YHR011W_folding  (cytoplasm)

10373. YHR011W Misfolding (YHR011W_misfolding_cytoplasm)
   YHR011W_folding => YHR011W_misfolding  (cytoplasm)

10374. YHR011W refolding (YHR011W_refolding_cytoplasm)
   YHR011W_misfolding => YHR011W_folding  (cytoplasm)

10375. YHR011W complex formation from its foldings (YHR011W_complex_formation_cytoplasm)
   YHR011W_folding => YHR011W_complex  (cytoplasm)

10376. YHR011W complex degradation_cytoplasm (YHR011W_complex_degradation_cytoplasm)
   YHR011W_complex => YHR011W_subunit  (cytoplasm)

10377. degradation of YHR011W Peptide (YHR011W_subunit_degradation)
   579 H2O + 579 ATP + YHR011W_subunit => 579 H+ + 579 phosphate + 33 L-glutamate + 10 L-methionine + 32 L-alanine + 22 L-glutamine + 579 ADP + 21 L-aspartate + 22 L-glycine + 21 L-arginine + 27 L-asparagine + 31 L-serine + 8 L-cysteine + 4 L-histidine + 35 L-isoleucine + 19 L-proline + 22 L-threonine + 4 L-tryptophan + 15 L-tyrosine + 42 L-leucine + 42 L-lysine + 14 L-phenylalanine + 22 L-valine  (cytoplasm)
   Genes: Proteasome

10378. YHR011W Misfolding degradation (YHR011W_degradation_misfolding_cytoplasm)
   YHR011W_misfolding => YHR011W_subunit  (cytoplasm)

10379. biosynthesis of YHR018C Peptide (YHR018C_translation)
   1927 H2O + 999 ATP + 928 GTP + 8 Ala-tRNA(GCA) + 3 Ala-tRNA(GCC) + 3 Ala-tRNA(GCG) + 17 Ala-tRNA(GCU) + 16 Arg-tRNA(AGA) + 5 Arg-tRNA(CGU) + 4 Asn-tRNA(AAC) + 10 Asn-tRNA(AAU) + 11 Asp-tRNA(GAC) + 23 Asp-tRNA(GAU) + 12 Gln-tRNA(CAA) + 4 Gln-tRNA(CAG) + 22 Glu-tRNA(GAA) + 10 Glu-tRNA(GAG) + 7 Gly-tRNA(GGC) + Gly-tRNA(GGG) + 26 Gly-tRNA(GGU) + 5 His-tRNA(CAC) + 8 His-tRNA(CAU) + 6 Ile-tRNA(AUA) + 6 Ile-tRNA(AUC) + 12 Ile-tRNA(AUU) + 8 Leu-tRNA(CUA) + 2 Leu-tRNA(CUC) + 4 Leu-tRNA(CUG) + 7 Leu-tRNA(CUU) + 11 Leu-tRNA(UUA) + 25 Leu-tRNA(UUG) + 12 Lys-tRNA(AAA) + 15 Lys-tRNA(AAG) + Met1-tRNA(AUG1) + 12 Met2-tRNA(AUG) + 10 Phe-tRNA(UUC) + 10 Phe-tRNA(UUU) + 7 Pro-tRNA(CCA) + 4 Pro-tRNA(CCU) + 4 Ser-tRNA(AGC) + 3 Ser-tRNA(UCA) + 5 Ser-tRNA(UCC) + 2 Ser-tRNA(UCG) + 11 Ser-tRNA(UCU) + 9 Thr-tRNA(ACA) + 9 Thr-tRNA(ACC) + 12 Thr-tRNA(ACU) + 5 Trp-tRNA(UGG) + 8 Tyr-tRNA(UAC) + 8 Tyr-tRNA(UAU) + 6 Val-tRNA(GUA) + 6 Val-tRNA(GUC) + Val-tRNA(GUG) + 9 Val-tRNA(GUU) + 2 Arg-tRNA(AGG) + Arg-tRNA(CGC) + Cys-tRNA(UGC) + 3 Cys-tRNA(UGU) + 5 Gly-tRNA(GGA) + Pro-tRNA(CCG) + 2 Ser-tRNA(AGU) + 2 Thr-tRNA(ACG) + Arg-tRNA(CGA) => 1927 H+ + 1927 phosphate + 999 ADP + 928 GDP + 12 tRNA(AAA) + 4 tRNA(AAC) + 15 tRNA(AAG) + 10 tRNA(AAU) + 9 tRNA(ACA) + 9 tRNA(ACC) + 12 tRNA(ACU) + 16 tRNA(AGA) + 4 tRNA(AGC) + 6 tRNA(AUA) + 6 tRNA(AUC) + 12 tRNA(AUG) + tRNA(AUG1) + 12 tRNA(AUU) + 12 tRNA(CAA) + 5 tRNA(CAC) + 4 tRNA(CAG) + 8 tRNA(CAU) + 7 tRNA(CCA) + 4 tRNA(CCU) + 5 tRNA(CGU) + 8 tRNA(CUA) + 2 tRNA(CUC) + 4 tRNA(CUG) + 7 tRNA(CUU) + 22 tRNA(GAA) + 11 tRNA(GAC) + 10 tRNA(GAG) + 23 tRNA(GAU) + 8 tRNA(GCA) + 3 tRNA(GCC) + 3 tRNA(GCG) + 17 tRNA(GCU) + 7 tRNA(GGC) + tRNA(GGG) + 26 tRNA(GGU) + 6 tRNA(GUA) + 6 tRNA(GUC) + tRNA(GUG) + 9 tRNA(GUU) + 8 tRNA(UAC) + 8 tRNA(UAU) + 3 tRNA(UCA) + 5 tRNA(UCC) + 2 tRNA(UCG) + 11 tRNA(UCU) + 5 tRNA(UGG) + 11 tRNA(UUA) + 10 tRNA(UUC) + 25 tRNA(UUG) + 10 tRNA(UUU) + 2 tRNA(ACG) + 2 tRNA(AGG) + 2 tRNA(AGU) + tRNA(CCG) + tRNA(CGC) + 5 tRNA(GGA) + tRNA(UGC) + 3 tRNA(UGU) + tRNA(CGA) + YHR018C_peptide  (cytoplasm)
   Genes: Ribosome

10380. YHR018C folding (YHR018C_folding_cytoplasm)
   YHR018C_peptide => YHR018C_folding  (cytoplasm)

10381. YHR018C Misfolding (YHR018C_misfolding_cytoplasm)
   YHR018C_folding => YHR018C_misfolding  (cytoplasm)

10382. YHR018C refolding (YHR018C_refolding_cytoplasm)
   YHR018C_misfolding => YHR018C_folding  (cytoplasm)

10383. YHR018C complex formation from its foldings (YHR018C_complex_formation_cytoplasm)
   4 YHR018C_folding => YHR018C_complex  (cytoplasm)

10384. YHR018C complex degradation_cytoplasm (YHR018C_complex_degradation_cytoplasm)
   YHR018C_complex => 4 YHR018C_subunit  (cytoplasm)

10385. degradation of YHR018C Peptide (YHR018C_subunit_degradation)
   601 H2O + 601 ATP + YHR018C_subunit => 601 H+ + 601 phosphate + 32 L-glutamate + 13 L-methionine + 31 L-alanine + 16 L-glutamine + 601 ADP + 34 L-aspartate + 39 L-glycine + 25 L-arginine + 14 L-asparagine + 27 L-serine + 4 L-cysteine + 13 L-histidine + 24 L-isoleucine + 12 L-proline + 32 L-threonine + 5 L-tryptophan + 16 L-tyrosine + 57 L-leucine + 27 L-lysine + 20 L-phenylalanine + 22 L-valine  (cytoplasm)
   Genes: Proteasome

10386. YHR018C Misfolding degradation (YHR018C_degradation_misfolding_cytoplasm)
   YHR018C_misfolding => YHR018C_subunit  (cytoplasm)

10387. biosynthesis of YHR019C Peptide (YHR019C_translation)
   2273 H2O + 1163 ATP + 1110 GTP + 9 Ala-tRNA(GCA) + 12 Ala-tRNA(GCC) + 20 Ala-tRNA(GCU) + 17 Arg-tRNA(AGA) + 9 Arg-tRNA(CGU) + 8 Asn-tRNA(AAC) + 4 Asn-tRNA(AAU) + 26 Asp-tRNA(GAC) + 11 Asp-tRNA(GAU) + 20 Gln-tRNA(CAA) + 4 Gln-tRNA(CAG) + 34 Glu-tRNA(GAA) + 10 Glu-tRNA(GAG) + 6 Gly-tRNA(GGC) + Gly-tRNA(GGG) + 27 Gly-tRNA(GGU) + 2 His-tRNA(CAC) + 8 His-tRNA(CAU) + Ile-tRNA(AUA) + 14 Ile-tRNA(AUC) + 13 Ile-tRNA(AUU) + 5 Leu-tRNA(CUA) + 2 Leu-tRNA(CUC) + 4 Leu-tRNA(CUG) + Leu-tRNA(CUU) + 7 Leu-tRNA(UUA) + 35 Leu-tRNA(UUG) + 13 Lys-tRNA(AAA) + 30 Lys-tRNA(AAG) + Met1-tRNA(AUG1) + 10 Met2-tRNA(AUG) + 15 Phe-tRNA(UUC) + 7 Phe-tRNA(UUU) + 17 Pro-tRNA(CCA) + 2 Pro-tRNA(CCC) + 3 Pro-tRNA(CCU) + 3 Ser-tRNA(AGC) + 3 Ser-tRNA(UCA) + 13 Ser-tRNA(UCC) + Ser-tRNA(UCG) + 13 Ser-tRNA(UCU) + 5 Thr-tRNA(ACA) + 17 Thr-tRNA(ACC) + 12 Thr-tRNA(ACU) + 4 Trp-tRNA(UGG) + 13 Tyr-tRNA(UAC) + 10 Tyr-tRNA(UAU) + 4 Val-tRNA(GUA) + 15 Val-tRNA(GUC) + 3 Val-tRNA(GUG) + 13 Val-tRNA(GUU) + Arg-tRNA(CGC) + Cys-tRNA(UGC) + 8 Cys-tRNA(UGU) + 3 Gly-tRNA(GGA) + 2 Ser-tRNA(AGU) + 2 Thr-tRNA(ACG) => 2273 H+ + 2273 phosphate + 1163 ADP + 1110 GDP + 13 tRNA(AAA) + 8 tRNA(AAC) + 30 tRNA(AAG) + 4 tRNA(AAU) + 5 tRNA(ACA) + 17 tRNA(ACC) + 12 tRNA(ACU) + 17 tRNA(AGA) + 3 tRNA(AGC) + tRNA(AUA) + 14 tRNA(AUC) + 10 tRNA(AUG) + tRNA(AUG1) + 13 tRNA(AUU) + 20 tRNA(CAA) + 2 tRNA(CAC) + 4 tRNA(CAG) + 8 tRNA(CAU) + 17 tRNA(CCA) + 2 tRNA(CCC) + 3 tRNA(CCU) + 9 tRNA(CGU) + 5 tRNA(CUA) + 2 tRNA(CUC) + 4 tRNA(CUG) + tRNA(CUU) + 34 tRNA(GAA) + 26 tRNA(GAC) + 10 tRNA(GAG) + 11 tRNA(GAU) + 9 tRNA(GCA) + 12 tRNA(GCC) + 20 tRNA(GCU) + 6 tRNA(GGC) + tRNA(GGG) + 27 tRNA(GGU) + 4 tRNA(GUA) + 15 tRNA(GUC) + 3 tRNA(GUG) + 13 tRNA(GUU) + 13 tRNA(UAC) + 10 tRNA(UAU) + 3 tRNA(UCA) + 13 tRNA(UCC) + tRNA(UCG) + 13 tRNA(UCU) + 4 tRNA(UGG) + 7 tRNA(UUA) + 15 tRNA(UUC) + 35 tRNA(UUG) + 7 tRNA(UUU) + 2 tRNA(ACG) + 2 tRNA(AGU) + tRNA(CGC) + 3 tRNA(GGA) + tRNA(UGC) + 8 tRNA(UGU) + YHR019C_peptide  (cytoplasm)
   Genes: Ribosome

10388. YHR019C folding (YHR019C_folding_cytoplasm)
   YHR019C_peptide => YHR019C_folding  (cytoplasm)

10389. YHR019C Misfolding (YHR019C_misfolding_cytoplasm)
   YHR019C_folding => YHR019C_misfolding  (cytoplasm)

10390. YHR019C refolding (YHR019C_refolding_cytoplasm)
   YHR019C_misfolding => YHR019C_folding  (cytoplasm)

10391. YHR019C complex formation from its foldings (YHR019C_complex_formation_cytoplasm)
   YHR019C_folding => YHR019C_complex  (cytoplasm)

10392. YHR019C complex degradation_cytoplasm (YHR019C_complex_degradation_cytoplasm)
   YHR019C_complex => YHR019C_subunit  (cytoplasm)

10393. degradation of YHR019C Peptide (YHR019C_subunit_degradation)
   720 H2O + 720 ATP + YHR019C_subunit => 720 H+ + 720 phosphate + 44 L-glutamate + 11 L-methionine + 41 L-alanine + 24 L-glutamine + 720 ADP + 37 L-aspartate + 37 L-glycine + 27 L-arginine + 12 L-asparagine + 35 L-serine + 9 L-cysteine + 10 L-histidine + 28 L-isoleucine + 22 L-proline + 36 L-threonine + 4 L-tryptophan + 23 L-tyrosine + 54 L-leucine + 43 L-lysine + 22 L-phenylalanine + 35 L-valine  (cytoplasm)
   Genes: Proteasome

10394. YHR019C Misfolding degradation (YHR019C_degradation_misfolding_cytoplasm)
   YHR019C_misfolding => YHR019C_subunit  (cytoplasm)

10395. biosynthesis of YHR020W Peptide (YHR020W_translation)
   2926 H2O + 1548 ATP + 1378 GTP + 13 Ala-tRNA(GCA) + 17 Ala-tRNA(GCC) + 7 Ala-tRNA(GCG) + 17 Ala-tRNA(GCU) + 15 Arg-tRNA(AGA) + 10 Arg-tRNA(CGU) + 13 Asn-tRNA(AAC) + 12 Asn-tRNA(AAU) + 19 Asp-tRNA(GAC) + 19 Asp-tRNA(GAU) + 24 Gln-tRNA(CAA) + 7 Gln-tRNA(CAG) + 44 Glu-tRNA(GAA) + 12 Glu-tRNA(GAG) + 10 Gly-tRNA(GGC) + 2 Gly-tRNA(GGG) + 26 Gly-tRNA(GGU) + 7 His-tRNA(CAC) + 6 His-tRNA(CAU) + 22 Ile-tRNA(AUC) + 16 Ile-tRNA(AUU) + 6 Leu-tRNA(CUA) + Leu-tRNA(CUU) + 12 Leu-tRNA(UUA) + 29 Leu-tRNA(UUG) + 22 Lys-tRNA(AAA) + 38 Lys-tRNA(AAG) + Met1-tRNA(AUG1) + 13 Met2-tRNA(AUG) + 18 Phe-tRNA(UUC) + 14 Phe-tRNA(UUU) + 23 Pro-tRNA(CCA) + Pro-tRNA(CCC) + 13 Pro-tRNA(CCU) + 2 Ser-tRNA(UCA) + 13 Ser-tRNA(UCC) + Ser-tRNA(UCG) + 25 Ser-tRNA(UCU) + 5 Thr-tRNA(ACA) + 12 Thr-tRNA(ACC) + 14 Thr-tRNA(ACU) + 12 Trp-tRNA(UGG) + 14 Tyr-tRNA(UAC) + 7 Tyr-tRNA(UAU) + 3 Val-tRNA(GUA) + 13 Val-tRNA(GUC) + 14 Val-tRNA(GUG) + 25 Val-tRNA(GUU) + Arg-tRNA(CGC) + 9 Cys-tRNA(UGU) + Gly-tRNA(GGA) + 6 Ser-tRNA(AGU) + 2 Thr-tRNA(ACG) => 2926 H+ + 2926 phosphate + 1548 ADP + 1378 GDP + 22 tRNA(AAA) + 13 tRNA(AAC) + 38 tRNA(AAG) + 12 tRNA(AAU) + 5 tRNA(ACA) + 12 tRNA(ACC) + 14 tRNA(ACU) + 15 tRNA(AGA) + 22 tRNA(AUC) + 13 tRNA(AUG) + tRNA(AUG1) + 16 tRNA(AUU) + 24 tRNA(CAA) + 7 tRNA(CAC) + 7 tRNA(CAG) + 6 tRNA(CAU) + 23 tRNA(CCA) + tRNA(CCC) + 13 tRNA(CCU) + 10 tRNA(CGU) + 6 tRNA(CUA) + tRNA(CUU) + 44 tRNA(GAA) + 19 tRNA(GAC) + 12 tRNA(GAG) + 19 tRNA(GAU) + 13 tRNA(GCA) + 17 tRNA(GCC) + 7 tRNA(GCG) + 17 tRNA(GCU) + 10 tRNA(GGC) + 2 tRNA(GGG) + 26 tRNA(GGU) + 3 tRNA(GUA) + 13 tRNA(GUC) + 14 tRNA(GUG) + 25 tRNA(GUU) + 14 tRNA(UAC) + 7 tRNA(UAU) + 2 tRNA(UCA) + 13 tRNA(UCC) + tRNA(UCG) + 25 tRNA(UCU) + 12 tRNA(UGG) + 12 tRNA(UUA) + 18 tRNA(UUC) + 29 tRNA(UUG) + 14 tRNA(UUU) + 2 tRNA(ACG) + 6 tRNA(AGU) + tRNA(CGC) + tRNA(GGA) + 9 tRNA(UGU) + YHR020W_peptide  (cytoplasm)
   Genes: Ribosome

10396. YHR020W folding (YHR020W_folding_cytoplasm)
   YHR020W_peptide => YHR020W_folding  (cytoplasm)

10397. YHR020W Misfolding (YHR020W_misfolding_cytoplasm)
   YHR020W_folding => YHR020W_misfolding  (cytoplasm)

10398. YHR020W refolding (YHR020W_refolding_cytoplasm)
   YHR020W_misfolding => YHR020W_folding  (cytoplasm)

10399. YHR020W complex formation from its foldings (YHR020W_complex_formation_cytoplasm)
   YHR020W_folding => YHR020W_complex  (cytoplasm)

10400. YHR020W complex degradation_cytoplasm (YHR020W_complex_degradation_cytoplasm)
   YHR020W_complex => YHR020W_subunit  (cytoplasm)

10401. degradation of YHR020W Peptide (YHR020W_subunit_degradation)
   894 H2O + 894 ATP + YHR020W_subunit => 894 H+ + 894 phosphate + 56 L-glutamate + 14 L-methionine + 54 L-alanine + 31 L-glutamine + 894 ADP + 38 L-aspartate + 39 L-glycine + 26 L-arginine + 25 L-asparagine + 47 L-serine + 9 L-cysteine + 13 L-histidine + 38 L-isoleucine + 37 L-proline + 33 L-threonine + 12 L-tryptophan + 21 L-tyrosine + 48 L-leucine + 60 L-lysine + 32 L-phenylalanine + 55 L-valine  (cytoplasm)
   Genes: Proteasome

10402. YHR020W Misfolding degradation (YHR020W_degradation_misfolding_cytoplasm)
   YHR020W_misfolding => YHR020W_subunit  (cytoplasm)

10403. biosynthesis of YHR025W Peptide (YHR025W_translation)
   1450 H2O + 734 ATP + 716 GTP + 4 Ala-tRNA(GCA) + 11 Ala-tRNA(GCC) + 2 Ala-tRNA(GCG) + 10 Ala-tRNA(GCU) + 6 Arg-tRNA(AGA) + 8 Arg-tRNA(CGU) + 12 Asn-tRNA(AAC) + 5 Asn-tRNA(AAU) + 9 Asp-tRNA(GAC) + 8 Asp-tRNA(GAU) + 10 Gln-tRNA(CAA) + 4 Gln-tRNA(CAG) + 13 Glu-tRNA(GAA) + 7 Glu-tRNA(GAG) + 8 Gly-tRNA(GGC) + 17 Gly-tRNA(GGU) + 2 His-tRNA(CAC) + 2 His-tRNA(CAU) + Ile-tRNA(AUA) + 14 Ile-tRNA(AUC) + 9 Ile-tRNA(AUU) + 5 Leu-tRNA(CUA) + Leu-tRNA(CUC) + 4 Leu-tRNA(CUG) + 5 Leu-tRNA(CUU) + 6 Leu-tRNA(UUA) + 19 Leu-tRNA(UUG) + 9 Lys-tRNA(AAA) + 4 Lys-tRNA(AAG) + Met1-tRNA(AUG1) + 6 Met2-tRNA(AUG) + 9 Phe-tRNA(UUC) + Phe-tRNA(UUU) + 16 Pro-tRNA(CCA) + 5 Pro-tRNA(CCC) + 8 Pro-tRNA(CCU) + 2 Ser-tRNA(AGC) + 3 Ser-tRNA(UCA) + 9 Ser-tRNA(UCC) + 9 Ser-tRNA(UCU) + 4 Thr-tRNA(ACA) + 12 Thr-tRNA(ACC) + 4 Thr-tRNA(ACU) + 2 Trp-tRNA(UGG) + 7 Tyr-tRNA(UAC) + 4 Tyr-tRNA(UAU) + 9 Val-tRNA(GUC) + 5 Val-tRNA(GUG) + 9 Val-tRNA(GUU) + 3 Arg-tRNA(AGG) + 5 Cys-tRNA(UGC) + 3 Cys-tRNA(UGU) + 3 Gly-tRNA(GGA) + Ser-tRNA(AGU) + 2 Thr-tRNA(ACG) => 1450 H+ + 1450 phosphate + 734 ADP + 716 GDP + 9 tRNA(AAA) + 12 tRNA(AAC) + 4 tRNA(AAG) + 5 tRNA(AAU) + 4 tRNA(ACA) + 12 tRNA(ACC) + 4 tRNA(ACU) + 6 tRNA(AGA) + 2 tRNA(AGC) + tRNA(AUA) + 14 tRNA(AUC) + 6 tRNA(AUG) + tRNA(AUG1) + 9 tRNA(AUU) + 10 tRNA(CAA) + 2 tRNA(CAC) + 4 tRNA(CAG) + 2 tRNA(CAU) + 16 tRNA(CCA) + 5 tRNA(CCC) + 8 tRNA(CCU) + 8 tRNA(CGU) + 5 tRNA(CUA) + tRNA(CUC) + 4 tRNA(CUG) + 5 tRNA(CUU) + 13 tRNA(GAA) + 9 tRNA(GAC) + 7 tRNA(GAG) + 8 tRNA(GAU) + 4 tRNA(GCA) + 11 tRNA(GCC) + 2 tRNA(GCG) + 10 tRNA(GCU) + 8 tRNA(GGC) + 17 tRNA(GGU) + 9 tRNA(GUC) + 5 tRNA(GUG) + 9 tRNA(GUU) + 7 tRNA(UAC) + 4 tRNA(UAU) + 3 tRNA(UCA) + 9 tRNA(UCC) + 9 tRNA(UCU) + 2 tRNA(UGG) + 6 tRNA(UUA) + 9 tRNA(UUC) + 19 tRNA(UUG) + tRNA(UUU) + 2 tRNA(ACG) + 3 tRNA(AGG) + tRNA(AGU) + 3 tRNA(GGA) + 5 tRNA(UGC) + 3 tRNA(UGU) + YHR025W_peptide  (cytoplasm)
   Genes: Ribosome

10404. YHR025W folding (YHR025W_folding_cytoplasm)
   YHR025W_peptide => YHR025W_folding  (cytoplasm)

10405. YHR025W Misfolding (YHR025W_misfolding_cytoplasm)
   YHR025W_folding => YHR025W_misfolding  (cytoplasm)

10406. YHR025W refolding (YHR025W_refolding_cytoplasm)
   YHR025W_misfolding => YHR025W_folding  (cytoplasm)

10407. YHR025W complex formation from its foldings (YHR025W_complex_formation_cytoplasm)
   2 YHR025W_folding => YHR025W_complex  (cytoplasm)

10408. YHR025W complex degradation_cytoplasm (YHR025W_complex_degradation_cytoplasm)
   YHR025W_complex => 2 YHR025W_subunit  (cytoplasm)

10409. degradation of YHR025W Peptide (YHR025W_subunit_degradation)
   464 H2O + 464 ATP + YHR025W_subunit => 464 H+ + 464 phosphate + 20 L-glutamate + 7 L-methionine + 27 L-alanine + 14 L-glutamine + 464 ADP + 17 L-aspartate + 28 L-glycine + 17 L-arginine + 17 L-asparagine + 24 L-serine + 8 L-cysteine + 4 L-histidine + 24 L-isoleucine + 29 L-proline + 22 L-threonine + 2 L-tryptophan + 11 L-tyrosine + 40 L-leucine + 13 L-lysine + 10 L-phenylalanine + 23 L-valine  (cytoplasm)
   Genes: Proteasome

10410. YHR025W Misfolding degradation (YHR025W_degradation_misfolding_cytoplasm)
   YHR025W_misfolding => YHR025W_subunit  (cytoplasm)

10411. biosynthesis of YHR026W Peptide (YHR026W_translation)
   1019 H2O + 591 ATP + 428 GTP + 4 Ala-tRNA(GCA) + 7 Ala-tRNA(GCC) + Ala-tRNA(GCG) + 9 Ala-tRNA(GCU) + Arg-tRNA(CGU) + 3 Asn-tRNA(AAC) + 4 Asn-tRNA(AAU) + Asp-tRNA(GAC) + 5 Asp-tRNA(GAU) + Gln-tRNA(CAG) + 4 Glu-tRNA(GAA) + Glu-tRNA(GAG) + Gly-tRNA(GGC) + 4 Gly-tRNA(GGG) + 17 Gly-tRNA(GGU) + His-tRNA(CAC) + His-tRNA(CAU) + 2 Ile-tRNA(AUA) + 3 Ile-tRNA(AUC) + 20 Ile-tRNA(AUU) + 2 Leu-tRNA(CUA) + 2 Leu-tRNA(CUG) + 4 Leu-tRNA(CUU) + 7 Leu-tRNA(UUA) + 10 Leu-tRNA(UUG) + 5 Lys-tRNA(AAA) + 5 Lys-tRNA(AAG) + Met1-tRNA(AUG1) + 5 Met2-tRNA(AUG) + 9 Phe-tRNA(UUC) + 4 Phe-tRNA(UUU) + Pro-tRNA(CCA) + Pro-tRNA(CCU) + 2 Ser-tRNA(UCA) + 11 Ser-tRNA(UCC) + 2 Ser-tRNA(UCG) + 4 Ser-tRNA(UCU) + Thr-tRNA(ACA) + 3 Thr-tRNA(ACC) + 7 Thr-tRNA(ACU) + 3 Trp-tRNA(UGG) + 6 Tyr-tRNA(UAC) + 3 Tyr-tRNA(UAU) + 3 Val-tRNA(GUA) + 5 Val-tRNA(GUC) + 6 Val-tRNA(GUG) + 3 Val-tRNA(GUU) + 2 Arg-tRNA(AGG) + 3 Cys-tRNA(UGU) + 2 Gly-tRNA(GGA) + Ser-tRNA(AGU) => 1019 H+ + 1019 phosphate + 591 ADP + 428 GDP + 5 tRNA(AAA) + 3 tRNA(AAC) + 5 tRNA(AAG) + 4 tRNA(AAU) + tRNA(ACA) + 3 tRNA(ACC) + 7 tRNA(ACU) + 2 tRNA(AUA) + 3 tRNA(AUC) + 5 tRNA(AUG) + tRNA(AUG1) + 20 tRNA(AUU) + tRNA(CAC) + tRNA(CAG) + tRNA(CAU) + tRNA(CCA) + tRNA(CCU) + tRNA(CGU) + 2 tRNA(CUA) + 2 tRNA(CUG) + 4 tRNA(CUU) + 4 tRNA(GAA) + tRNA(GAC) + tRNA(GAG) + 5 tRNA(GAU) + 4 tRNA(GCA) + 7 tRNA(GCC) + tRNA(GCG) + 9 tRNA(GCU) + tRNA(GGC) + 4 tRNA(GGG) + 17 tRNA(GGU) + 3 tRNA(GUA) + 5 tRNA(GUC) + 6 tRNA(GUG) + 3 tRNA(GUU) + 6 tRNA(UAC) + 3 tRNA(UAU) + 2 tRNA(UCA) + 11 tRNA(UCC) + 2 tRNA(UCG) + 4 tRNA(UCU) + 3 tRNA(UGG) + 7 tRNA(UUA) + 9 tRNA(UUC) + 10 tRNA(UUG) + 4 tRNA(UUU) + 2 tRNA(AGG) + tRNA(AGU) + 2 tRNA(GGA) + 3 tRNA(UGU) + YHR026W_peptide  (cytoplasm)
   Genes: Ribosome

10412. biosynthesis of YHR037W Peptide (YHR037W_translation)
   2371 H2O + 1219 ATP + 1152 GTP + 14 Ala-tRNA(GCA) + 12 Ala-tRNA(GCC) + 4 Ala-tRNA(GCG) + 17 Ala-tRNA(GCU) + 13 Arg-tRNA(AGA) + 3 Arg-tRNA(CGU) + 10 Asn-tRNA(AAC) + 21 Asn-tRNA(AAU) + 14 Asp-tRNA(GAC) + 20 Asp-tRNA(GAU) + 16 Gln-tRNA(CAA) + 7 Gln-tRNA(CAG) + 21 Glu-tRNA(GAA) + 10 Glu-tRNA(GAG) + 8 Gly-tRNA(GGC) + 4 Gly-tRNA(GGG) + 19 Gly-tRNA(GGU) + 3 His-tRNA(CAC) + 6 His-tRNA(CAU) + 11 Ile-tRNA(AUA) + 7 Ile-tRNA(AUC) + 16 Ile-tRNA(AUU) + 3 Leu-tRNA(CUA) + 2 Leu-tRNA(CUC) + 5 Leu-tRNA(CUG) + 4 Leu-tRNA(CUU) + 15 Leu-tRNA(UUA) + 15 Leu-tRNA(UUG) + 23 Lys-tRNA(AAA) + 19 Lys-tRNA(AAG) + Met1-tRNA(AUG1) + 11 Met2-tRNA(AUG) + 14 Phe-tRNA(UUC) + 20 Phe-tRNA(UUU) + 16 Pro-tRNA(CCA) + 6 Pro-tRNA(CCC) + 6 Pro-tRNA(CCU) + 3 Ser-tRNA(AGC) + 11 Ser-tRNA(UCA) + 5 Ser-tRNA(UCC) + Ser-tRNA(UCG) + 11 Ser-tRNA(UCU) + 9 Thr-tRNA(ACA) + 4 Thr-tRNA(ACC) + 12 Thr-tRNA(ACU) + 6 Trp-tRNA(UGG) + 14 Tyr-tRNA(UAC) + 15 Tyr-tRNA(UAU) + 6 Val-tRNA(GUA) + 12 Val-tRNA(GUC) + 3 Val-tRNA(GUG) + 14 Val-tRNA(GUU) + 4 Arg-tRNA(AGG) + Arg-tRNA(CGG) + 2 Cys-tRNA(UGC) + 3 Cys-tRNA(UGU) + 8 Gly-tRNA(GGA) + 2 Pro-tRNA(CCG) + 10 Ser-tRNA(AGU) + 3 Thr-tRNA(ACG) => 2371 H+ + 2371 phosphate + 1219 ADP + 1152 GDP + 23 tRNA(AAA) + 10 tRNA(AAC) + 19 tRNA(AAG) + 21 tRNA(AAU) + 9 tRNA(ACA) + 4 tRNA(ACC) + 12 tRNA(ACU) + 13 tRNA(AGA) + 3 tRNA(AGC) + 11 tRNA(AUA) + 7 tRNA(AUC) + 11 tRNA(AUG) + tRNA(AUG1) + 16 tRNA(AUU) + 16 tRNA(CAA) + 3 tRNA(CAC) + 7 tRNA(CAG) + 6 tRNA(CAU) + 16 tRNA(CCA) + 6 tRNA(CCC) + 6 tRNA(CCU) + 3 tRNA(CGU) + 3 tRNA(CUA) + 2 tRNA(CUC) + 5 tRNA(CUG) + 4 tRNA(CUU) + 21 tRNA(GAA) + 14 tRNA(GAC) + 10 tRNA(GAG) + 20 tRNA(GAU) + 14 tRNA(GCA) + 12 tRNA(GCC) + 4 tRNA(GCG) + 17 tRNA(GCU) + 8 tRNA(GGC) + 4 tRNA(GGG) + 19 tRNA(GGU) + 6 tRNA(GUA) + 12 tRNA(GUC) + 3 tRNA(GUG) + 14 tRNA(GUU) + 14 tRNA(UAC) + 15 tRNA(UAU) + 11 tRNA(UCA) + 5 tRNA(UCC) + tRNA(UCG) + 11 tRNA(UCU) + 6 tRNA(UGG) + 15 tRNA(UUA) + 14 tRNA(UUC) + 15 tRNA(UUG) + 20 tRNA(UUU) + 3 tRNA(ACG) + 4 tRNA(AGG) + 10 tRNA(AGU) + 2 tRNA(CCG) + tRNA(CGG) + 8 tRNA(GGA) + 2 tRNA(UGC) + 3 tRNA(UGU) + YHR037W_peptide  (cytoplasm)
   Genes: Ribosome

10413. biosynthesis of YHR039C-A Peptide (YHR039CA_translation)
   479 H2O + 249 ATP + 230 GTP + 3 Ala-tRNA(GCA) + 6 Ala-tRNA(GCC) + 5 Ala-tRNA(GCU) + 2 Arg-tRNA(AGA) + Asn-tRNA(AAC) + 2 Asn-tRNA(AAU) + 3 Asp-tRNA(GAC) + 3 Asp-tRNA(GAU) + 7 Gln-tRNA(CAA) + 10 Glu-tRNA(GAA) + 5 Glu-tRNA(GAG) + 5 Gly-tRNA(GGU) + His-tRNA(CAC) + His-tRNA(CAU) + Ile-tRNA(AUA) + 4 Ile-tRNA(AUC) + 5 Ile-tRNA(AUU) + 2 Leu-tRNA(CUA) + Leu-tRNA(UUA) + 5 Leu-tRNA(UUG) + 7 Lys-tRNA(AAA) + 15 Lys-tRNA(AAG) + Met1-tRNA(AUG1) + Phe-tRNA(UUU) + Pro-tRNA(CCU) + 2 Ser-tRNA(UCA) + Ser-tRNA(UCC) + Ser-tRNA(UCU) + Thr-tRNA(ACC) + 2 Thr-tRNA(ACU) + 2 Tyr-tRNA(UAC) + Val-tRNA(GUA) + 3 Val-tRNA(GUC) + Val-tRNA(GUG) + 2 Val-tRNA(GUU) + Gly-tRNA(GGA) => 479 H+ + 479 phosphate + 249 ADP + 230 GDP + 7 tRNA(AAA) + tRNA(AAC) + 15 tRNA(AAG) + 2 tRNA(AAU) + tRNA(ACC) + 2 tRNA(ACU) + 2 tRNA(AGA) + tRNA(AUA) + 4 tRNA(AUC) + tRNA(AUG1) + 5 tRNA(AUU) + 7 tRNA(CAA) + tRNA(CAC) + tRNA(CAU) + tRNA(CCU) + 2 tRNA(CUA) + 10 tRNA(GAA) + 3 tRNA(GAC) + 5 tRNA(GAG) + 3 tRNA(GAU) + 3 tRNA(GCA) + 6 tRNA(GCC) + 5 tRNA(GCU) + 5 tRNA(GGU) + tRNA(GUA) + 3 tRNA(GUC) + tRNA(GUG) + 2 tRNA(GUU) + 2 tRNA(UAC) + 2 tRNA(UCA) + tRNA(UCC) + tRNA(UCU) + tRNA(UUA) + 5 tRNA(UUG) + tRNA(UUU) + tRNA(GGA) + YHR039C-A_peptide  (cytoplasm)
   Genes: Ribosome

10414. biosynthesis of YHR042W Peptide (YHR042W_translation)
   2818 H2O + 1434 ATP + 1384 GTP + 10 Ala-tRNA(GCA) + 19 Ala-tRNA(GCC) + 7 Ala-tRNA(GCG) + 12 Ala-tRNA(GCU) + 8 Arg-tRNA(AGA) + 9 Arg-tRNA(CGU) + 35 Asn-tRNA(AAC) + 9 Asn-tRNA(AAU) + 25 Asp-tRNA(GAC) + 22 Asp-tRNA(GAU) + 14 Gln-tRNA(CAA) + 8 Gln-tRNA(CAG) + 33 Glu-tRNA(GAA) + 9 Glu-tRNA(GAG) + 10 Gly-tRNA(GGC) + 4 Gly-tRNA(GGG) + 22 Gly-tRNA(GGU) + 5 His-tRNA(CAC) + 7 His-tRNA(CAU) + 5 Ile-tRNA(AUA) + 18 Ile-tRNA(AUC) + 14 Ile-tRNA(AUU) + 9 Leu-tRNA(CUA) + 4 Leu-tRNA(CUC) + 16 Leu-tRNA(CUG) + 5 Leu-tRNA(CUU) + 5 Leu-tRNA(UUA) + 27 Leu-tRNA(UUG) + 18 Lys-tRNA(AAA) + 26 Lys-tRNA(AAG) + Met1-tRNA(AUG1) + 12 Met2-tRNA(AUG) + 21 Phe-tRNA(UUC) + 16 Phe-tRNA(UUU) + 11 Pro-tRNA(CCA) + 13 Pro-tRNA(CCC) + 10 Pro-tRNA(CCU) + Ser-tRNA(AGC) + 5 Ser-tRNA(UCA) + 21 Ser-tRNA(UCC) + 10 Ser-tRNA(UCG) + 17 Ser-tRNA(UCU) + 5 Thr-tRNA(ACA) + 14 Thr-tRNA(ACC) + 17 Thr-tRNA(ACU) + 5 Trp-tRNA(UGG) + 16 Tyr-tRNA(UAC) + 11 Tyr-tRNA(UAU) + 3 Val-tRNA(GUA) + 18 Val-tRNA(GUC) + 14 Val-tRNA(GUG) + 16 Val-tRNA(GUU) + 2 Arg-tRNA(AGG) + 2 Arg-tRNA(CGC) + 2 Cys-tRNA(UGC) + 2 Cys-tRNA(UGU) + 7 Gly-tRNA(GGA) + 2 Pro-tRNA(CCG) + 2 Thr-tRNA(ACG) => 2818 H+ + 2818 phosphate + 1434 ADP + 1384 GDP + 18 tRNA(AAA) + 35 tRNA(AAC) + 26 tRNA(AAG) + 9 tRNA(AAU) + 5 tRNA(ACA) + 14 tRNA(ACC) + 17 tRNA(ACU) + 8 tRNA(AGA) + tRNA(AGC) + 5 tRNA(AUA) + 18 tRNA(AUC) + 12 tRNA(AUG) + tRNA(AUG1) + 14 tRNA(AUU) + 14 tRNA(CAA) + 5 tRNA(CAC) + 8 tRNA(CAG) + 7 tRNA(CAU) + 11 tRNA(CCA) + 13 tRNA(CCC) + 10 tRNA(CCU) + 9 tRNA(CGU) + 9 tRNA(CUA) + 4 tRNA(CUC) + 16 tRNA(CUG) + 5 tRNA(CUU) + 33 tRNA(GAA) + 25 tRNA(GAC) + 9 tRNA(GAG) + 22 tRNA(GAU) + 10 tRNA(GCA) + 19 tRNA(GCC) + 7 tRNA(GCG) + 12 tRNA(GCU) + 10 tRNA(GGC) + 4 tRNA(GGG) + 22 tRNA(GGU) + 3 tRNA(GUA) + 18 tRNA(GUC) + 14 tRNA(GUG) + 16 tRNA(GUU) + 16 tRNA(UAC) + 11 tRNA(UAU) + 5 tRNA(UCA) + 21 tRNA(UCC) + 10 tRNA(UCG) + 17 tRNA(UCU) + 5 tRNA(UGG) + 5 tRNA(UUA) + 21 tRNA(UUC) + 27 tRNA(UUG) + 16 tRNA(UUU) + 2 tRNA(ACG) + 2 tRNA(AGG) + 2 tRNA(CCG) + 2 tRNA(CGC) + 7 tRNA(GGA) + 2 tRNA(UGC) + 2 tRNA(UGU) + YHR042W_peptide  (cytoplasm)
   Genes: Ribosome

10415. YHR042W folding (YHR042W_folding_cytoplasm)
   YHR042W_peptide => YHR042W_folding  (cytoplasm)

10416. YHR042W Misfolding (YHR042W_misfolding_cytoplasm)
   YHR042W_folding => YHR042W_misfolding  (cytoplasm)

10417. YHR042W refolding (YHR042W_refolding_cytoplasm)
   YHR042W_misfolding => YHR042W_folding  (cytoplasm)

10418. YHR042W Misfolding degradation (YHR042W_degradation_misfolding_cytoplasm)
   YHR042W_misfolding => YHR042W_subunit  (cytoplasm)

10419. biosynthesis of YHR046C Peptide (YHR046C_translation)
   1222 H2O + 630 ATP + 592 GTP + 3 Ala-tRNA(GCA) + 2 Ala-tRNA(GCC) + 8 Ala-tRNA(GCU) + 3 Arg-tRNA(AGA) + Arg-tRNA(CGU) + 6 Asn-tRNA(AAC) + 9 Asn-tRNA(AAU) + 8 Asp-tRNA(GAC) + 14 Asp-tRNA(GAU) + 3 Gln-tRNA(CAA) + 3 Gln-tRNA(CAG) + 11 Glu-tRNA(GAA) + 5 Glu-tRNA(GAG) + 5 Gly-tRNA(GGC) + 5 Gly-tRNA(GGG) + 8 Gly-tRNA(GGU) + His-tRNA(CAC) + 3 His-tRNA(CAU) + 2 Ile-tRNA(AUA) + 5 Ile-tRNA(AUC) + 13 Ile-tRNA(AUU) + 4 Leu-tRNA(CUA) + 2 Leu-tRNA(CUC) + 2 Leu-tRNA(CUG) + 3 Leu-tRNA(CUU) + 4 Leu-tRNA(UUA) + 5 Leu-tRNA(UUG) + 16 Lys-tRNA(AAA) + 7 Lys-tRNA(AAG) + Met1-tRNA(AUG1) + 6 Met2-tRNA(AUG) + 4 Phe-tRNA(UUC) + 7 Phe-tRNA(UUU) + 6 Pro-tRNA(CCA) + Pro-tRNA(CCC) + 2 Pro-tRNA(CCU) + 2 Ser-tRNA(AGC) + 3 Ser-tRNA(UCA) + 6 Ser-tRNA(UCC) + 2 Ser-tRNA(UCG) + 6 Ser-tRNA(UCU) + 9 Thr-tRNA(ACA) + 5 Thr-tRNA(ACC) + 7 Thr-tRNA(ACU) + 6 Trp-tRNA(UGG) + 2 Tyr-tRNA(UAC) + 13 Tyr-tRNA(UAU) + 10 Val-tRNA(GUA) + 2 Val-tRNA(GUC) + 6 Val-tRNA(GUG) + 6 Val-tRNA(GUU) + 3 Arg-tRNA(AGG) + Cys-tRNA(UGC) + 6 Cys-tRNA(UGU) + 8 Gly-tRNA(GGA) + 4 Ser-tRNA(AGU) => 1222 H+ + 1222 phosphate + 630 ADP + 592 GDP + 16 tRNA(AAA) + 6 tRNA(AAC) + 7 tRNA(AAG) + 9 tRNA(AAU) + 9 tRNA(ACA) + 5 tRNA(ACC) + 7 tRNA(ACU) + 3 tRNA(AGA) + 2 tRNA(AGC) + 2 tRNA(AUA) + 5 tRNA(AUC) + 6 tRNA(AUG) + tRNA(AUG1) + 13 tRNA(AUU) + 3 tRNA(CAA) + tRNA(CAC) + 3 tRNA(CAG) + 3 tRNA(CAU) + 6 tRNA(CCA) + tRNA(CCC) + 2 tRNA(CCU) + tRNA(CGU) + 4 tRNA(CUA) + 2 tRNA(CUC) + 2 tRNA(CUG) + 3 tRNA(CUU) + 11 tRNA(GAA) + 8 tRNA(GAC) + 5 tRNA(GAG) + 14 tRNA(GAU) + 3 tRNA(GCA) + 2 tRNA(GCC) + 8 tRNA(GCU) + 5 tRNA(GGC) + 5 tRNA(GGG) + 8 tRNA(GGU) + 10 tRNA(GUA) + 2 tRNA(GUC) + 6 tRNA(GUG) + 6 tRNA(GUU) + 2 tRNA(UAC) + 13 tRNA(UAU) + 3 tRNA(UCA) + 6 tRNA(UCC) + 2 tRNA(UCG) + 6 tRNA(UCU) + 6 tRNA(UGG) + 4 tRNA(UUA) + 4 tRNA(UUC) + 5 tRNA(UUG) + 7 tRNA(UUU) + 3 tRNA(AGG) + 4 tRNA(AGU) + 8 tRNA(GGA) + tRNA(UGC) + 6 tRNA(UGU) + YHR046C_peptide  (cytoplasm)
   Genes: Ribosome

10420. YHR046C folding (YHR046C_folding_cytoplasm)
   YHR046C_peptide => YHR046C_folding  (cytoplasm)

10421. YHR046C Misfolding (YHR046C_misfolding_cytoplasm)
   YHR046C_folding => YHR046C_misfolding  (cytoplasm)

10422. YHR046C refolding (YHR046C_refolding_cytoplasm)
   YHR046C_misfolding => YHR046C_folding  (cytoplasm)

10423. YHR046C complex formation from its foldings (YHR046C_complex_formation_cytoplasm)
   YHR046C_folding => YHR046C_complex  (cytoplasm)

10424. YHR046C complex degradation_cytoplasm (YHR046C_complex_degradation_cytoplasm)
   YHR046C_complex => YHR046C_subunit  (cytoplasm)

10425. degradation of YHR046C Peptide (YHR046C_subunit_degradation)
   383 H2O + 383 ATP + YHR046C_subunit => 383 H+ + 383 phosphate + 16 L-glutamate + 7 L-methionine + 13 L-alanine + 6 L-glutamine + 383 ADP + 22 L-aspartate + 26 L-glycine + 7 L-arginine + 15 L-asparagine + 23 L-serine + 7 L-cysteine + 4 L-histidine + 20 L-isoleucine + 9 L-proline + 21 L-threonine + 6 L-tryptophan + 15 L-tyrosine + 20 L-leucine + 23 L-lysine + 11 L-phenylalanine + 24 L-valine  (cytoplasm)
   Genes: Proteasome

10426. YHR046C Misfolding degradation (YHR046C_degradation_misfolding_cytoplasm)
   YHR046C_misfolding => YHR046C_subunit  (cytoplasm)

10427. biosynthesis of YHR051W Peptide (YHR051W_translation)
   839 H2O + 541 ATP + 298 GTP + 4 Ala-tRNA(GCA) + 5 Ala-tRNA(GCC) + 6 Ala-tRNA(GCU) + 11 Arg-tRNA(AGA) + 2 Asn-tRNA(AAC) + 5 Asn-tRNA(AAU) + 3 Asp-tRNA(GAC) + 6 Asp-tRNA(GAU) + 4 Gln-tRNA(CAA) + 11 Glu-tRNA(GAA) + 5 Glu-tRNA(GAG) + Gly-tRNA(GGC) + Gly-tRNA(GGU) + 2 His-tRNA(CAU) + 2 Ile-tRNA(AUA) + 3 Ile-tRNA(AUU) + Leu-tRNA(CUA) + Leu-tRNA(CUC) + 5 Leu-tRNA(UUA) + 8 Leu-tRNA(UUG) + 3 Lys-tRNA(AAA) + 6 Lys-tRNA(AAG) + Met1-tRNA(AUG1) + 2 Phe-tRNA(UUC) + 7 Phe-tRNA(UUU) + 2 Pro-tRNA(CCA) + Pro-tRNA(CCC) + 4 Pro-tRNA(CCU) + Ser-tRNA(AGC) + Ser-tRNA(UCA) + Ser-tRNA(UCC) + 3 Ser-tRNA(UCU) + 3 Thr-tRNA(ACC) + 3 Thr-tRNA(ACU) + 4 Tyr-tRNA(UAC) + 4 Tyr-tRNA(UAU) + Val-tRNA(GUA) + 2 Val-tRNA(GUC) + 3 Val-tRNA(GUG) + 4 Val-tRNA(GUU) + 3 Arg-tRNA(AGG) + Cys-tRNA(UGU) + Ser-tRNA(AGU) + Thr-tRNA(ACG) => 839 H+ + 839 phosphate + 541 ADP + 298 GDP + 3 tRNA(AAA) + 2 tRNA(AAC) + 6 tRNA(AAG) + 5 tRNA(AAU) + 3 tRNA(ACC) + 3 tRNA(ACU) + 11 tRNA(AGA) + tRNA(AGC) + 2 tRNA(AUA) + tRNA(AUG1) + 3 tRNA(AUU) + 4 tRNA(CAA) + 2 tRNA(CAU) + 2 tRNA(CCA) + tRNA(CCC) + 4 tRNA(CCU) + tRNA(CUA) + tRNA(CUC) + 11 tRNA(GAA) + 3 tRNA(GAC) + 5 tRNA(GAG) + 6 tRNA(GAU) + 4 tRNA(GCA) + 5 tRNA(GCC) + 6 tRNA(GCU) + tRNA(GGC) + tRNA(GGU) + tRNA(GUA) + 2 tRNA(GUC) + 3 tRNA(GUG) + 4 tRNA(GUU) + 4 tRNA(UAC) + 4 tRNA(UAU) + tRNA(UCA) + tRNA(UCC) + 3 tRNA(UCU) + 5 tRNA(UUA) + 2 tRNA(UUC) + 8 tRNA(UUG) + 7 tRNA(UUU) + tRNA(ACG) + 3 tRNA(AGG) + tRNA(AGU) + tRNA(UGU) + YHR051W_peptide  (cytoplasm)
   Genes: Ribosome

10428. biosynthesis of YHR063C Peptide (YHR063C_translation)
   1556 H2O + 796 ATP + 760 GTP + 9 Ala-tRNA(GCA) + 7 Ala-tRNA(GCC) + 6 Ala-tRNA(GCU) + 13 Arg-tRNA(AGA) + 11 Asn-tRNA(AAC) + 17 Asn-tRNA(AAU) + 10 Asp-tRNA(GAC) + 7 Asp-tRNA(GAU) + 9 Gln-tRNA(CAA) + 4 Gln-tRNA(CAG) + 21 Glu-tRNA(GAA) + 6 Glu-tRNA(GAG) + 5 Gly-tRNA(GGC) + 3 Gly-tRNA(GGG) + 9 Gly-tRNA(GGU) + 2 His-tRNA(CAC) + 5 His-tRNA(CAU) + 3 Ile-tRNA(AUA) + 5 Ile-tRNA(AUC) + 17 Ile-tRNA(AUU) + 5 Leu-tRNA(CUA) + Leu-tRNA(CUC) + 2 Leu-tRNA(CUG) + 4 Leu-tRNA(CUU) + 14 Leu-tRNA(UUA) + 14 Leu-tRNA(UUG) + 18 Lys-tRNA(AAA) + 6 Lys-tRNA(AAG) + Met1-tRNA(AUG1) + 10 Met2-tRNA(AUG) + 4 Phe-tRNA(UUC) + 12 Phe-tRNA(UUU) + 10 Pro-tRNA(CCA) + Pro-tRNA(CCC) + 5 Pro-tRNA(CCU) + Ser-tRNA(AGC) + 4 Ser-tRNA(UCA) + 3 Ser-tRNA(UCC) + 3 Ser-tRNA(UCG) + 5 Ser-tRNA(UCU) + 7 Thr-tRNA(ACA) + 4 Thr-tRNA(ACC) + 11 Thr-tRNA(ACU) + 3 Trp-tRNA(UGG) + 4 Tyr-tRNA(UAC) + 9 Tyr-tRNA(UAU) + 3 Val-tRNA(GUA) + 10 Val-tRNA(GUC) + 2 Val-tRNA(GUG) + 11 Val-tRNA(GUU) + 3 Arg-tRNA(AGG) + Arg-tRNA(CGC) + 6 Cys-tRNA(UGC) + 3 Cys-tRNA(UGU) + 4 Gly-tRNA(GGA) + 5 Ser-tRNA(AGU) + Thr-tRNA(ACG) => 1556 H+ + 1556 phosphate + 796 ADP + 760 GDP + 18 tRNA(AAA) + 11 tRNA(AAC) + 6 tRNA(AAG) + 17 tRNA(AAU) + 7 tRNA(ACA) + 4 tRNA(ACC) + 11 tRNA(ACU) + 13 tRNA(AGA) + tRNA(AGC) + 3 tRNA(AUA) + 5 tRNA(AUC) + 10 tRNA(AUG) + tRNA(AUG1) + 17 tRNA(AUU) + 9 tRNA(CAA) + 2 tRNA(CAC) + 4 tRNA(CAG) + 5 tRNA(CAU) + 10 tRNA(CCA) + tRNA(CCC) + 5 tRNA(CCU) + 5 tRNA(CUA) + tRNA(CUC) + 2 tRNA(CUG) + 4 tRNA(CUU) + 21 tRNA(GAA) + 10 tRNA(GAC) + 6 tRNA(GAG) + 7 tRNA(GAU) + 9 tRNA(GCA) + 7 tRNA(GCC) + 6 tRNA(GCU) + 5 tRNA(GGC) + 3 tRNA(GGG) + 9 tRNA(GGU) + 3 tRNA(GUA) + 10 tRNA(GUC) + 2 tRNA(GUG) + 11 tRNA(GUU) + 4 tRNA(UAC) + 9 tRNA(UAU) + 4 tRNA(UCA) + 3 tRNA(UCC) + 3 tRNA(UCG) + 5 tRNA(UCU) + 3 tRNA(UGG) + 14 tRNA(UUA) + 4 tRNA(UUC) + 14 tRNA(UUG) + 12 tRNA(UUU) + tRNA(ACG) + 3 tRNA(AGG) + 5 tRNA(AGU) + tRNA(CGC) + 4 tRNA(GGA) + 6 tRNA(UGC) + 3 tRNA(UGU) + YHR063C_peptide  (cytoplasm)
   Genes: Ribosome

10429. YHR063C folding (YHR063C_folding_cytoplasm)
   YHR063C_peptide => YHR063C_folding  (cytoplasm)

10430. YHR063C Misfolding (YHR063C_misfolding_cytoplasm)
   YHR063C_folding => YHR063C_misfolding  (cytoplasm)

10431. YHR063C refolding (YHR063C_refolding_cytoplasm)
   YHR063C_misfolding => YHR063C_folding  (cytoplasm)

10432. YHR063C complex formation from its foldings (YHR063C_complex_formation_cytoplasm)
   YHR063C_folding => YHR063C_complex  (cytoplasm)

10433. YHR063C complex degradation_cytoplasm (YHR063C_complex_degradation_cytoplasm)
   YHR063C_complex => YHR063C_subunit  (cytoplasm)

10434. degradation of YHR063C Peptide (YHR063C_subunit_degradation)
   492 H2O + 492 ATP + YHR063C_subunit => 492 H+ + 492 phosphate + 27 L-glutamate + 11 L-methionine + 22 L-alanine + 13 L-glutamine + 492 ADP + 17 L-aspartate + 21 L-glycine + 17 L-arginine + 28 L-asparagine + 21 L-serine + 9 L-cysteine + 7 L-histidine + 25 L-isoleucine + 16 L-proline + 23 L-threonine + 3 L-tryptophan + 13 L-tyrosine + 40 L-leucine + 24 L-lysine + 16 L-phenylalanine + 26 L-valine  (cytoplasm)
   Genes: Proteasome